Cardiolipin Biosynthesis CL(11:0/12:0/a-13:0/i-17:0) (SMP0257636)

Organism: Mus musculus
Category: Metabolite Pathway / Metabolic

Summary
Cardiolipin (CL) is an important component of the inner mitochondrial membrane where it constitutes about 20% of the total lipid composition. It is essential for the optimal function of numerous enzymes that are involved in mitochondrial energy metabolism (Wikipedia). Cardiolipin biosynthesis occurs mainly in the mitochondria, but there also exists an alternative synthesis route for CDP-diacylglycerol that takes place in the endoplasmic reticulum. This second route may supplement this pathway. All membrane-localized enzymes are coloured dark green in the image. First, dihydroxyacetone phosphate (or glycerone phosphate) from glycolysis is used by the cytosolic enzyme glycerol-3-phosphate dehydrogenase [NAD(+)] to synthesize sn-glycerol 3-phosphate. Second, the mitochondrial outer membrane enzyme glycerol-3-phosphate acyltransferase esterifies an acyl-group to the sn-1 position of sn-glycerol 3-phosphate to form 1-acyl-sn-glycerol 3-phosphate (lysophosphatidic acid or LPA). Third, the enzyme 1-acyl-sn-glycerol-3-phosphate acyltransferase converts LPA into phosphatidic acid (PA or 1,2-diacyl-sn-glycerol 3-phosphate) by esterifying an acyl-group to the sn-2 position of the glycerol backbone. PA is then transferred to the inner mitochondrial membrane to continue cardiolipin synthesis. Fourth, magnesium-dependent phosphatidate cytidylyltransferase catalyzes the conversion of PA into CDP-diacylglycerol. Fifth, CDP-diacylglycerol--glycerol-3-phosphate 3-phosphatidyltransferase synthesizes phosphatidylglycerophosphate (PGP). Sixth, phosphatidylglycerophosphatase and protein-tyrosine phosphatase dephosphorylates PGP to form phosphatidylglycerol (PG). Last, cardiolipin synthase catalyzes the synthesis of cardiolipin by transferring a phosphatidyl group from a second CDP-diacylglycerol to PG. It requires a divalent metal cation cofactor.

References
PMID 3027100, PMID 3755721, PMID 3015943, PMID 1721057, PMID 16682971, PMID 16141072